One subsystem of KBase model GCF_000306785.1, a genome-scale metabolic model of Modestobacter italicus: 8 reactions and 17 genes.
The model file names no subsystems; reactions are grouped by the subsystem or pathway that their identifiers have in BiGG, VMH, KEGG or MetaCyc, so a group may be only a fragment of its pathway.

1. UDP-N-acetylmuramate:NADP+ oxidoreductase, EC 1.1.1.158, 1.3.1.98
   NADP + UDP-MurNAc <-> NADPH + H+ + UDP-N-acetylglucosamine enolpyruvate  (cytosol)
   Genes: MODMU_RS23810

2. Phosphoenolpyruvate:UDP-N-acetyl-D-glucosamine 1-carboxyvinyl-transferase, EC 2.5.1.7
   UDP-N-acetylglucosamine + Phosphoenolpyruvate <-> Phosphate + UDP-N-acetylglucosamine enolpyruvate  (cytosol)
   Genes: MODMU_RS21430 and MODMU_RS10045

3. chitobiose N-acetylglucosaminohydrolase, EC 3.2.1.52
   H2O + Chitobiose -> 2 N-Acetyl-D-glucosamine  (cytosol)
   Genes: MODMU_RS20370 and MODMU_RS14270 and MODMU_RS13300

4. N-acetyl-D-glucosamine 2-epimerase, EC 2.7.1.59, 5.1.3.8
   N-Acetyl-D-glucosamine <-> N-Acetyl-D-mannosamine  (cytosol)
   Genes: MODMU_RS24825

5. Acetyl-CoA:D-glucosamine-1-phosphate N-acetyltransferase, EC 2.3.1.157
   Acetyl-CoA + D-Glucosamine1-phosphate -> CoA + H+ + N-Acetyl-D-glucosamine1-phosphate  (cytosol)
   Genes: MODMU_RS04590

6. UTP:N-acetyl-alpha-D-glucosamine-1-phosphate uridylyltransferase, EC 2.7.7.23
   UTP + N-Acetyl-D-glucosamine1-phosphate <-> PPi + UDP-N-acetylglucosamine  (cytosol)
   Genes: MODMU_RS04590

7. UDP-N-acetyl-D-glucosamine 4-epimerase, EC 5.1.3.2, 5.1.3.7
   UDP-N-acetylglucosamine <-> UDP-N-acetyl-D-galactosamine  (cytosol)
   Genes: MODMU_RS22655 and MODMU_RS22820 and MODMU_RS12910 and MODMU_RS03940 and MODMU_RS24380 and MODMU_RS04180 and MODMU_RS10845 and MODMU_RS05585

8. D-Glucosamine 1-phosphate 1,6-phosphomutase, EC 5.4.2.10
   D-Glucosamine1-phosphate <-> D-Glucosamine phosphate  (cytosol)
   Genes: MODMU_RS23090

Subsystem: Amino sugar and nucleotide sugar metabolism